Starch and sucrose metabolism in Hafnia alvei FB1
Subsystem of AGORA2 Hafnia alvei FB1, a genome-scale metabolic model of Hafnia alvei FB1, version 2.01. It holds 18 reactions and 13 genes.
Reactions are grouped by the subsystem they have in other AGORA2 strains.

reaction | equation | compartment | EC | gene rule | PMID
Amylomaltase (maltotriose) | Maltose + maltotriose -> D-glucose + Maltotetraose | cytoplasm | 2.4.1.25 | AT03_RS20740 | -
beta-glucosidase (methyl-alpha-D-glucoside) | H2O + alpha-Methyl-D-glucoside <-> D-glucose + methanol | cytoplasm | 3.2.1.21 | AT03_RS19140 or AT03_RS01920 | -
beta-glucosidase | H2O + beta-Methylglucoside <-> D-glucose + methanol | cytoplasm | 3.2.1.21 | AT03_RS01920 or AT03_RS19140 | -
Amylomaltase (maltotetraose) | Maltose + Maltotetraose -> D-glucose + maltopentaose | cytoplasm | 2.4.1.25 | AT03_RS20740 | -
Amylomaltase (maltopentaose) | Maltose + maltopentaose -> D-glucose + Maltohexaose | cytoplasm | 2.4.1.25 | AT03_RS20740 | -
Amylomaltase (maltohexaose) | Maltose + Maltohexaose -> D-glucose + maltoheptaose | cytoplasm | 2.4.1.25 | AT03_RS20740 | -
Maltodextrin phosphorylase (maltoheptaose) | maltoheptaose + phosphate <-> D-Glucose 1-phosphate + Maltohexaose | cytoplasm | 2.4.1.1 | AT03_RS20735 | -
Maltodextrin phosphorylase (maltopentaose) | maltopentaose + phosphate <-> D-Glucose 1-phosphate + Maltotetraose | cytoplasm | 2.4.1.1 | AT03_RS20735 | -
Maltodextrin phosphorylase (maltohexaose) | Maltohexaose + phosphate <-> D-Glucose 1-phosphate + maltopentaose | cytoplasm | 2.4.1.1 | AT03_RS20735 | -
1,4-beta-D-Glucan glucohydrolase | cellobiose + H2O -> 2 D-glucose | cytoplasm | 3.2.1.21 | AT03_RS01920 or AT03_RS19140 | -
beta-fructofuranosidase | H2O + Sucrose 6-phosphate -> D-Fructose + D-Glucose 6-phosphate | cytoplasm | 3.2.1.26 | AT03_RS09515 | -
glycogen synthase (ADPGlc) | ADP alpha-D-glucoside(2-) -> ADP + Glycogen + H+ | cytoplasm | 2.4.1.21 | AT03_RS20760 | -
glycogen phosphorylase | Glycogen + phosphate -> D-Glucose 1-phosphate | cytoplasm | - | AT03_RS20735 or AT03_RS20765 | -
Alpha-Glucosidase | H2O + Maltose -> 2 D-glucose | cytoplasm | 3.2.1.20 | AT03_RS14620 or AT03_RS16785 | -
maltose-6-phosphate hydrolase | H2O + Maltose 6-phosphate -> D-Glucose 6-phosphate + D-glucose | cytoplasm | 3.2.1.122 | AT03_RS17015 | -
maltose O-acetyltransferase | Acetyl-CoA + Maltose <-> Acetyl-maltose + CoA | cytoplasm | 2.3.1.79 | AT03_RS07350 | -
trehalose-6-phosphate hydrolase | H2O + alpha,alpha-Trehalose 6-phosphate -> D-Glucose 6-phosphate + D-glucose | cytoplasm | 3.2.1.93 | AT03_RS19580 | -
UDPglucose Pyrophosphohydrolase | H2O + UDPglucose -> D-Glucose 1-phosphate + 2 H+ + UMP | cytoplasm | 3.6.1.45, 3.6.1.8, 3.6.1.9 | AT03_RS16375 | -

Genes: AT03_RS20740, AT03_RS01920, AT03_RS19140, AT03_RS09515, AT03_RS20735, AT03_RS20765, AT03_RS20760, AT03_RS14620, AT03_RS16785, AT03_RS17015, AT03_RS07350, AT03_RS19580, AT03_RS16375